One subsystem of AGORA2 Escherichia coli P0301867 5, a genome-scale metabolic model of Escherichia coli P0301867 5, version 2.01: 8 reactions and 13 genes.

- L-3-Cyanoalanine + L-glutamate + proton <-> gamma-Glutamyl-beta-cyanoalanine + Water in the cytosol. (5-Glutamyl)-peptide:amino-acid 5-glutamyltransferase (EC 2.3.2.2), encoded by ECP03018675_RS20740. MetaNetX MNXR74185.
- L-3-Cyanoalanine + L-glutamate + 2 proton -> gamma-Glutamyl-3-aminopropiononitrile + Carbon dioxide + Water in the cytosol. (5-Glutamyl)-peptide:amino-acid 5-glutamyltransferase (EC 2.3.2.2), encoded by ECP03018675_RS20740. MetaNetX MNXR79647.
- L-cysteinylglycine + Water -> L-cysteine + Glycine in the cytosol. Alanyl Aminopeptidase (Cys-Gly) (EC 3.4.11.1, 3.4.11.2, 3.4.11.23, 3.4.13.-, 3.4.13.18), encoded by ECP03018675_RS02715 or ECP03018675_RS25525 or ECP03018675_RS14815 or ECP03018675_RS06990 or ECP03018675_RS03430 or ECP03018675_RS06105 or ECP03018675_RS15475 or (ECP03018675_RS06105 or ECP03018675_RS26360). Rhea 28786; KEGG R00899; MetaNetX MNXR95828.
- ATP + L-cysteine + L-glutamate -> ADP + gamma-L-Glutamyl-L-cysteine + proton + hydrogenphosphate in the cytosol. Gamma-Glutamylcysteine Synthetase (EC 6.3.2.2), encoded by ECP03018675_RS16225. Rhea 13288; KEGG R00894; MetaNetX MNXR100074.
- ATP + gamma-L-Glutamyl-L-cysteine + Glycine -> ADP + Reduced glutathione + proton + hydrogenphosphate in the cytosol. Glutathione Synthetase (EC 6.3.2.3), encoded by ECP03018675_RS17640. Rhea 13560; KEGG R00497; MetaNetX MNXR100450.
- 2 Reduced glutathione + Hydrogen peroxide -> Oxidized glutathione + 2 Water in the cytosol. Glutathione Peroxidase (EC 1.11.1.9), encoded by ECP03018675_RS11155. MetaNetX MNXR2828.
- 2 Reduced glutathione + Nicotinamide adenine dinucleotide phosphate <-> Oxidized glutathione + proton + Nicotinamide adenine dinucleotide phosphate - reduced in the cytosol. glutathione disulfide reductase (EC 1.8.1.7), encoded by ECP03018675_RS21060. MetaNetX MNXR2826.
- L-cysteinylglycine + L-glutamate -> Reduced glutathione + Water in the cytosol. Gamma-glutamyltransferase (EC 2.3.2.2), encoded by ECP03018675_RS20740. MetaNetX MNXR31648.

Subsystem: Glutathione metabolism